One subsystem of AGORA2 Leclercia adecarboxylata KY2, a genome-scale metabolic model of Leclercia adecarboxylata KY2, version 2.01: 4 reactions and 7 genes.
Reactions are grouped by the subsystem they have in other AGORA2 strains.

1. 2,3-dihydroxybenzoate adenylate synthase, EC 2.7.7.58
   2,3-Dihydroxybenzoate + ATP + proton => (2,3-Dihydroxybenzoyl)adenylate + Diphosphate  (cytoplasm)
   Genes: RP28_RS16170

2. Malonate decarboxylase, EC 4.1.1.89
   Malonate + proton => Acetate + Carbon dioxide  (cytoplasm)
   Genes: unknown genes and RP28_RS02290 and RP28_RS02275 and RP28_RS02285 and RP28_RS02295

3. NADPH protein-disulfide oxidoreductase
   Nicotinamide adenine dinucleotide phosphate + Protein dithiol <=> proton + Nicotinamide adenine dinucleotide phosphate - reduced + Protein disulfide  (cytoplasm)
   Genes: RP28_RS00235

4. Peptide-methionine thioredoxin-disulfide S-oxidoreductase
   Water + Peptide-L-methionine + Oxidized thioredoxin <=> Peptide-L-methionine (R)-S-oxide + Reduced thioredoxin  (cytoplasm)
   Genes: RP28_RS03515

Genes: RP28_RS16170, RP28_RS02290, RP28_RS02275, RP28_RS02285, RP28_RS02295, RP28_RS00235, RP28_RS03515

Subsystem: Others